Gut microbiome atlas model msp_0282: Sphingolipid metabolism
Organism: Ruminococcus sp. CAG:330 (metagenomic species pangenome msp_0282)
8 reactions.
The model file names no subsystems; reactions are grouped by the subsystem or pathway that their identifiers have in BiGG, VMH, KEGG or MetaCyc, so a group may be only a fragment of its pathway.

reaction | equation | compartment | EC | gene rule | PMID
beta-D-Galactosyl-1,4-beta-D-glucosylceramide galactohydrolase | H2O + LacCer -> beta D-Galactose + Glucocerebroside | cytosol | 3.2.1.23 | - | -
UDPglucose:N-acylsphingosine D-glucosyltransferase | UDP-glucose + Ceramide <-> UDP + Glucocerebroside | cytosol | 2.4.1.80 | - | -
D-Glucosyl-N-acylsphingosine glucohydrolase | H2O + Glucocerebroside -> D-Glucose + Ceramide | cytosol | 3.2.1.45 | - | -
Sulfatide sulfohydrolase | H2O + Sulfatide -> Sulfate + H+ + Cerebroside | cytosol | 3.1.6.1, 3.1.6.8 | - | -
D-Galactosyl-N-acylsphingosine galactohydrolase | H2O + Cerebroside -> Galactose + Ceramide | cytosol | 3.2.1.46 | - | -
D-galactosyl-N-acylsphingosine galactohydrolase | H2O + Cerebroside -> Ceramide + beta D-Galactose | cytosol | 3.2.1.46 | - | -
beta-D-Galactosyl-1,4-beta-D-glucosylceramide galactohydrolase | H2O + LacCer -> Galactose + Glucocerebroside | cytosol | 3.2.1.23 | - | -
Digalactosylceramide galactohydrolase | H2O + Digalactosylceramide -> Galactose + Cerebroside | cytosol | 3.2.1.22 | - | -